AGORA2 Ureaplasma urealyticum 4155: Nucleotide interconversion
Organism: Ureaplasma urealyticum 4155
35 reactions and 20 genes.

1. deoxycytidine kinase, EC 2.7.1.74
   ATP + Deoxycytidine ⇌ ADP + dCMP + proton  (cytosol)

2. Cytidylate Kinase (dCMP), EC 2.7.4.13, 2.7.4.14, 2.7.4.25
   ATP + dCMP ⇌ ADP + dCDP  (cytosol)
   Genes: US5_RS0102395 or WP_004025605.1

3. adenylate kinase (dCTP)
   AMP + dCTP ⇌ ADP + dCDP  (cytosol)
   Genes: 1161916.3.55_17.peg

4. Adenylate Kinase, EC 2.7.4.3
   AMP + ATP ⇌ 2 ADP  (cytosol)
   Genes: 1161916.3.55_17.peg

5. adenylate kinase (dTTP)
   AMP + dTTP ⇌ ADP + dTDP  (cytosol)
   Genes: 1161916.3.55_17.peg

6. adenylate kinase (dUTP)
   AMP + dUTP ⇌ ADP + dUDP  (cytosol)
   Genes: 1161916.3.55_17.peg

7. ATP:dUMP Phosphotransferase, EC 3.2.1.18
   ATP + dUMP ⇌ ADP + dUDP  (cytosol)
   Genes: (WP_004026384.1 or US5_RS0100500) or WP_004026755.1

8. adenylate kinase (Inorganic triphosphate), EC 2.7.4.3
   AMP + triphosphate(5-) ⇌ ADP + Diphosphate  (cytosol)
   Genes: US5_RS0100305 or WP_004025873.1

9. Adentylate Kinase (GTP), EC 2.7.4.10, 2.7.4.4
   AMP + GTP ⇌ ADP + GDP  (cytosol)
   Genes: 1161916.3.55_17.peg

10. adenylate kinase (dATP)
   AMP + dATP ⇌ ADP + dADP  (cytosol)
   Genes: 1161916.3.55_17.peg

11. guanylate kinase (GMPdATP), EC 2.7.4.8
   dATP + GMP ⇌ dADP + GDP  (cytosol)
   Genes: US5_RS0100500 or WP_004026384.1

12. ATP:AMP Phosphotransferase Ec:2.7.4.11
   ATP + dAMP(2-) ⇌ ADP + dADP  (cytosol)
   Genes: US5_RS0100305 or WP_004025873.1

13. adenylate kinase (dGTP)
   AMP + dGTP ⇌ ADP + dGDP  (cytosol)
   Genes: 1161916.3.55_17.peg

14. Deoxyguanylate Kinase (dGMP:ATP), EC 2.7.4.12, 2.7.4.13, 2.7.4.8
   ATP + dGMP ⇌ ADP + dGDP  (cytosol)
   Genes: (US5_RS0100500 or WP_004026384.1) or (US5_RS0100500 or WP_004026384.1)

15. 3, 5-Bisphosphate Nucleotidase, EC 3.1.3.7, 3.1.3.97
   Water + adenosine 3,5-bismonophosphate(4-) → AMP + hydrogenphosphate  (cytosol)

16. CTP Synthase (NH3), EC 6.3.4.2
   ATP + Ammonium + UTP → ADP + CTP + 2 proton + hydrogenphosphate  (cytosol)
   Genes: US5_RS0100125 or WP_004025711.1

17. adenylate kinase (CTP)
   AMP + CTP ⇌ ADP + CDP  (cytosol)
   Genes: 1161916.3.55_17.peg

18. Cytidylate Kinase (CMP), EC 2.7.4.14, 2.7.4.25
   ATP + CMP ⇌ ADP + CDP  (cytosol)
   Genes: WP_004025605.1 or US5_RS0102395

19. ATPcytidine 5-Phosphotransferase, EC 2.7.1.213, 2.7.1.48
   ATP + Cytidine → ADP + CMP + proton  (cytosol)
   Genes: WP_004026048.1 or US5_RS0102445

20. cytidine kinase (GTP), EC 2.7.1.213, 2.7.1.48
   Cytidine + GTP → CMP + GDP + proton  (cytosol)
   Genes: US5_RS0102445 or WP_004026048.1

21. ITPcytidine 5-phosphotransferase, EC 2.7.4.14
   Cytidine + ITP(3-) → CMP + proton + IDP(3-)  (cytosol)
   Genes: US5_RS0102395 or WP_004025605.1

22. UTPcytidine 5-phosphotransferase, EC 2.7.1.48
   Cytidine + UTP → CMP + proton + UDP  (cytosol)
   Genes: US5_RS0102445 or WP_004026048.1

23. Deoxyadenosine Kinase, EC 2.7.1.145, 2.7.1.74, 2.7.1.76
   ATP + 2-deoxyadenosine → ADP + dAMP(2-) + proton  (cytosol)
   Genes: US5_RS0102825 and US5_RS0102825

24. Deoxyuridine Kinase (ATP:Deoxyuridine), EC 2.7.1.145, 2.7.1.21
   ATP + Deoxyuridine → ADP + dUMP + proton  (cytosol)
   Genes: WP_004025969.1 or US5_RS0101790

25. Deoxyuridine Phosphorylase, EC 2.4.2.1, 2.4.2.2, 2.4.2.3, 2.4.2.4
   Deoxyuridine + hydrogenphosphate ⇌ 2-Deoxy-D-ribose 1-phosphate + uracil  (cytosol)
   Genes: US5_RS0100140 or US5_RS0102255 or WP_004026174.1

26. Guanylate Kinase (GMP:ATP), EC 2.7.4.8
   ATP + GMP ⇌ ADP + GDP  (cytosol)
   Genes: (US5_RS0100500 or WP_004026384.1) or (WP_004026384.1 or US5_RS0100500)

27. Inosine hydrolase, EC 3.2.2.8
   Water + Inosine → Hypoxanthine + D-ribose  (cytosol)
   Genes: WP_004025792.1

28. ATP:nucleoside-phosphate phosphotransferase
   ATP + Nucleoside phosphate ⇌ ADP + Nucleoside diphosphate  (cytosol)
   Genes: WP_004026384.1 or US5_RS0100500

29. Purine-Nucleoside Phosphorylase (Adenosine), EC 2.4.2.1
   Adenosine + hydrogenphosphate ⇌ Adenine + alpha-D-Ribose 1-phosphate  (cytosol)
   Genes: US5_RS0100140 or WP_004026174.1

30. Purine-Nucleoside Phosphorylase (Xanthosine), EC 2.4.2.-, 2.4.2.1
   hydrogenphosphate + xanthosine ⇌ alpha-D-Ribose 1-phosphate + Xanthine  (cytosol)
   Genes: US5_RS0100140 or WP_004026174.1

31. Thymidine Kinase (ATP:Thymidine), EC 2.7.1.145, 2.7.1.21
   ATP + Thymidine → ADP + dTMP + proton  (cytosol)
   Genes: US5_RS0101790 or WP_004025969.1

32. DTMP Kinase, EC 2.7.4.12, 2.7.4.13, 2.7.4.9
   ATP + dTMP → ADP + dTDP  (cytosol)
   Genes: US5_RS0101940 or WP_004026755.1

33. UMP Kinase, EC 2.7.4.14, 2.7.4.22, 2.7.4.4
   ATP + UMP ⇌ ADP + UDP  (cytosol)
   Genes: (WP_004025873.1 or US5_RS0100305) or (US5_RS0100500 or WP_004026384.1)

34. Uridine triphosphate:AMP phosphotransferase, EC 2.7.4.10
   AMP + UTP ⇌ ADP + UDP  (cytosol)
   Genes: 1161916.3.55_17.peg

35. ATP:Deoxyguanosine 5-Phosphotransferase, EC 2.7.1.113
   ATP + Deoxyguanosine → ADP + dGMP + proton  (cytosol)
   Genes: (US5_RS0102825 and US5_RS0102825) or US5_RS0102825

Genes: 1161916.3.55_17.peg, US5_RS0100305, WP_004025873.1, US5_RS0100125, WP_004025711.1, WP_004026048.1, US5_RS0102445, US5_RS0102395, WP_004025605.1, US5_RS0102825, US5_RS0100500, WP_004026384.1, US5_RS0101940, WP_004026755.1, WP_004025969.1, US5_RS0101790, US5_RS0100140, US5_RS0102255, WP_004026174.1, WP_004025792.1